Cardiolipin Biosynthesis CL(16:0/16:0/22:6(4Z,7Z,10Z,13Z,16Z,19Z)/16:1(9Z)) (SMP0077243, PW078259)

Organism: Bos taurus
Category: Metabolite Pathway / Metabolic
Propagated by homology from SMP0027046

Description
Cardiolipin (CL) is an important component of the inner mitochondrial membrane where it constitutes about 20% of the total lipid composition. It is essential for the optimal function of numerous enzymes that are involved in mitochondrial energy metabolism. (Wikipedia) Cardiolipin biosynthesis occurs mainly in the mitochondria, but there also exists an alternative synthesis route for CDP-diacylglycerol that takes place in the endoplasmic reticulum. This second route may supplement this pathway. All membrane-localized enzymes are coloured dark green in the image. First, dihydroxyacetone phosphate (or glycerone phosphate) from glycolysis is used by the cytosolic enzyme glycerol-3-phosphate dehydrogenase [NAD(+)] to synthesize sn-glycerol 3-phosphate. Second, the mitochondrial outer membrane enzyme glycerol-3-phosphate acyltransferase esterifies an acyl-group to the sn-1 position of sn-glycerol 3-phosphate to form 1-acyl-sn-glycerol 3-phosphate (lysophosphatidic acid or LPA). Third, the enzyme 1-acyl-sn-glycerol-3-phosphate acyltransferase converts LPA into phosphatidic acid (PA or 1,2-diacyl-sn-glycerol 3-phosphate) by esterifying an acyl-group to the sn-2 position of the glycerol backbone. PA is then transferred to the inner mitochondrial membrane to continue cardiolipin synthesis. Fourth, magnesium-dependent phosphatidate cytidylyltransferase catalyzes the conversion of PA into CDP-diacylglycerol. Fifth, CDP-diacylglycerol--glycerol-3-phosphate 3-phosphatidyltransferase synthesizes phosphatidylglycerophosphate (PGP). Sixth, phosphatidylglycerophosphatase and protein-tyrosine phosphatase dephosphorylates PGP to form phosphatidylglycerol (PG). Last, cardiolipin synthase catalyzes the synthesis of cardiolipin by transferring a phosphatidyl group from a second CDP-diacylglycerol to PG. It requires a divalent metal cation cofactor.

Reactions
1. NADH + Dihydroxyacetone phosphate + Hydrogen Ion => NAD + Glycerol 3-phosphate; enzyme: Glycerol-3-phosphate dehydrogenase [NAD(+)], cytoplasmic (GPD1)
2. Palmityl-CoA + Glycerol 3-phosphate => Coenzyme A + LPA(16:0/0:0); enzyme: Dihydroxyacetone phosphate acyltransferase (GNPAT)
3. Palmityl-CoA + LPA(16:0/0:0) => Coenzyme A + PA(16:0/16:0); enzyme: 1-acyl-sn-glycerol-3-phosphate acyltransferase delta (AGPAT4)
4. Transport: PA(16:0/16:0) [Mitochondrial Outer Membrane] => PA(16:0/16:0) [Mitochondrial Inner Membrane]
5. Cytidine triphosphate + PA(16:0/16:0) => Pyrophosphate + CDP-DG(16:0/16:0); enzyme: Phosphatidate cytidylyltransferase 2 (CDS2); EC 2.7.7.41
6. Glycerol 3-phosphate + CDP-DG(16:0/16:0) => Cytidine monophosphate + PGP(16:0/16:0); enzyme: CDP-diacylglycerol--glycerol-3-phosphate 3-phosphatidyltransferase, mitochondrial (PGS1); EC 2.7.8.5
7. Water + PGP(16:0/16:0) => PG(16:0/16:0) + Phosphate; enzyme: Protein tyrosine phosphatase, mitochondrial 1 (PTPMT1)
8. PG(16:0/16:0) + CDP-DG(22:6(4Z,7Z,10Z,13Z,16Z,19Z)/16:1(9Z)) => Cytidine monophosphate + CL(16:0/16:0/22:6(4Z,7Z,10Z,13Z,16Z,19Z)/16:1(9Z)); enzyme: CRLS1 protein (CRLS1)

Linked pathways
Glycolysis via Dihydroxyacetone phosphate

Proteins
Glycerol-3-phosphate dehydrogenase [NAD(+)], cytoplasmic (GPD1, Q5EA88); Phosphatidate cytidylyltransferase 2 (CDS2, A0JNC1); Dihydroxyacetone phosphate acyltransferase (GNPAT, A4IF87); CDP-diacylglycerol--glycerol-3-phosphate 3-phosphatidyltransferase, mitochondrial (PGS1, Q2KJ28); CRLS1 protein (CRLS1, A5PJS7); Protein tyrosine phosphatase, mitochondrial 1 (PTPMT1, Q2NKZ7); 1-acyl-sn-glycerol-3-phosphate acyltransferase delta (AGPAT4, Q5E9R2)

Metabolites
CDP-DG(16:0/16:0); CDP-DG(22:6(4Z,7Z,10Z,13Z,16Z,19Z)/16:1(9Z)); CL(16:0/16:0/22:6(4Z,7Z,10Z,13Z,16Z,19Z)/16:1(9Z)); Coenzyme A; Cytidine monophosphate; Cytidine triphosphate; Dihydroxyacetone phosphate; Glycerol 3-phosphate; Hydrogen Ion; LPA(16:0/0:0); NAD; NADH; PA(16:0/16:0); PG(16:0/16:0); PGP(16:0/16:0); Palmityl-CoA; Phosphate; Pyrophosphate; Water

References
PMID 22409430, PMID 16305752, PMID 19393038